Pathway: Metabolic pathways - Paracoccus versutus (part 7 of 8)
KEGG pathway pver01100
Organism: Paracoccus versutus (Prokaryotes > Bacteria > Alphaproteobacteria > Paracoccus)
Projected from a reference pathway through KEGG orthologs, so not all of it need apply to this organism.

## Further reactions
- Folinic acid <=> 5,10-Methenyltetrahydrofolate. ATP + Folinic acid + H+ <=> ADP + Orthophosphate + 5,10-Methenyltetrahydrofolate (R02301, EC 6.3.3.2). Catalysed by 5-formyltetrahydrofolate cyclo-ligase: E3U25_13970.
- Tetrahydrofolate <=> 10-Formyltetrahydrofolate. L-Methionyl-tRNA + 10-Formyltetrahydrofolate <=> Tetrahydrofolate + N-Formylmethionyl-tRNA (R03940, EC 2.1.2.9). Catalysed by methionyl-tRNA formyltransferase: E3U25_22690.
- Tetrahydrofolate <=> 5,10-Methenyltetrahydrofolate. 5'-Phosphoribosylglycinamide + 5,10-Methenyltetrahydrofolate + H2O <=> 5'-Phosphoribosyl-N-formylglycinamide + Tetrahydrofolate (R04326, EC 2.1.2.2). Catalysed by phosphoribosylglycinamide formyltransferase 1: E3U25_05190.
- L-Methionine <=> Methanethiol. O-Acetyl-L-homoserine + Methanethiol <=> L-Methionine + Acetate (R00651, EC 2.5.1.49). Catalysed by O-acetylhomoserine (thiol)-lyase: E3U25_23785.
- Thiosulfate <=> Sulfite. Thiosulfate + Cyanide ion <=> Sulfite + Thiocyanate (R01931, EC 2.8.1.1). Catalysed by thiosulfate/3-mercaptopyruvate sulfurtransferase: E3U25_02405, sseA.
- AMP <=> Adenine. AMP + H2O <=> Adenine + D-Ribose 5-phosphate (R00182, EC 3.2.2.4). Catalysed by AMP nucleosidase: E3U25_18500.
- Adenosine <=> Adenine. Adenosine + Orthophosphate <=> Adenine + alpha-D-Ribose 1-phosphate (R01561, EC 2.4.2.1). Catalysed by purine-nucleoside phosphorylase: E3U25_21975; purine-nucleoside/S-methyl-5'-thioadenosine phosphorylase / adenosine deaminase: pgeF.
- AMP <=> Adenine. AMP + Diphosphate <=> Adenine + 5-Phospho-alpha-D-ribose 1-diphosphate (R00190, EC 2.4.2.7). Catalysed by adenine phosphoribosyltransferase: E3U25_15470.
- ATP <=> AMP. ATP + H2O <=> AMP + Diphosphate (R00087, EC 3.6.1.9). Catalysed by nucleoside triphosphate diphosphatase: mazG.
- ATP <=> 3',5'-Cyclic AMP. ATP <=> 3',5'-Cyclic AMP + Diphosphate (R00089, EC 4.6.1.1). Catalysed by adenylate cyclase: E3U25_12790.
- dATP <=> dADP. dATP + Pyruvate <=> dADP + Phosphoenolpyruvate (R01138, EC 2.7.1.40). Catalysed by pyruvate kinase: pyk.
- dADP <=> dAMP. ATP + dAMP <=> ADP + dADP (R01547, EC 2.7.4.3). Catalysed by adenylate kinase: E3U25_16470.
- dAMP <=> Deoxyadenosine. dAMP + H2O <=> Deoxyadenosine + Orthophosphate (R02088, EC 3.1.3.5, 3.1.3.89). Catalysed by 5'/3'-nucleotidase: surE; 5'-nucleotidase: E3U25_20260; 5'-nucleotidase / UDP-sugar diphosphatase: E3U25_10170.
- Deoxyadenosine <=> Deoxyinosine. Deoxyadenosine + H2O <=> Deoxyinosine + Ammonia (R02556, EC 3.5.4.4). Catalysed by adenosine deaminase: E3U25_22940.
- Deoxyadenosine <=> Adenine. Deoxyadenosine + Orthophosphate <=> Adenine + 2-Deoxy-D-ribose 1-phosphate (R02557, EC 2.4.2.1). Catalysed by purine-nucleoside phosphorylase: E3U25_21975.
- ATP <=> dATP. ATP + Formate <=> dATP + CO2 + H2O (R11634, EC 1.1.98.6). Catalysed by ribonucleoside-triphosphate reductase (formate): E3U25_03335, E3U25_24335.
- L-Methionine <=> Methanethiol. L-Methionine + H2O <=> Methanethiol + Ammonia + 2-Oxobutanoate (R00654, EC 4.4.1.11). Catalysed by methionine-gamma-lyase: E3U25_05455.
- L-Methionine <=> L-Methionine S-oxide. L-Methionine + Thioredoxin disulfide + H2O <=> L-Methionine S-oxide + Thioredoxin (R02025, EC 1.8.4.14). Catalysed by L-methionine (R)-S-oxide reductase: E3U25_20135.
- Cob(I)yrinate a,c diamide <=> Adenosyl cobyrinate a,c diamide. Cob(I)yrinate a,c diamide + ATP <=> Adenosyl cobyrinate a,c diamide + Triphosphate (R05220, EC 2.5.1.17). Catalysed by cob(I)alamin adenosyltransferase: E3U25_21360; cob(I)alamin adenosyltransferase: cobO.
- 1-(5'-Phosphoribosyl)-5-amino-4-imidazolecarboxamide <=> 5-Amino-4-imidazolecarboxyamide. 1-(5'-Phosphoribosyl)-5-amino-4-imidazolecarboxamide + Diphosphate <=> 5-Amino-4-imidazolecarboxyamide + 5-Phospho-alpha-D-ribose 1-diphosphate (R04378, EC 2.4.2.7). Catalysed by adenine phosphoribosyltransferase: E3U25_15470.
- Hypoxanthine <=> Adenine. Adenine + H2O <=> Hypoxanthine + Ammonia (R01244, EC 3.5.4.2). Catalysed by adenine deaminase: ade (E3U25_10400).
- Hypoxanthine <=> Deoxyinosine. Deoxyinosine + Orthophosphate <=> Hypoxanthine + 2-Deoxy-D-ribose 1-phosphate (R02748, EC 2.4.2.1). Catalysed by purine-nucleoside phosphorylase: E3U25_21975.
- Dimethylallyl diphosphate <=> tRNA containing 6-isopentenyladenosine. Dimethylallyl diphosphate + tRNA adenine <=> Diphosphate + tRNA containing 6-isopentenyladenosine (R01122, EC 2.5.1.75). Catalysed by tRNA dimethylallyltransferase: miaA (E3U25_07185).
- D-Fructose <=> D-Fructose 6-phosphate. ATP + D-Fructose <=> ADP + D-Fructose 6-phosphate (R00760, EC 2.7.1.4). Catalysed by fructokinase: E3U25_10700.
- D-Fructose 1-phosphate <=> Glycerone phosphate. D-Fructose 1-phosphate <=> Glycerone phosphate + D-Glyceraldehyde (R02568, EC 4.1.2.13). Catalysed by fructose-bisphosphate aldolase, class II: E3U25_12315; fructose-bisphosphate aldolase, class I: E3U25_04275.
- D-Mannose <=> D-Mannose 6-phosphate. Protein N(pi)-phospho-L-histidine + D-Mannose <=> Protein histidine + D-Mannose 6-phosphate (R02630, EC 2.7.1.191). Catalysed by mannose PTS system EIIA component: E3U25_10335.
- alpha-D-Glucose <=> beta-D-Glucose (R01602, EC 5.1.3.3). Catalysed by aldose 1-epimerase: E3U25_20430.
- beta-D-Glucose <=> beta-D-Glucose 6-phosphate. ATP + beta-D-Glucose <=> ADP + beta-D-Glucose 6-phosphate (R01600, EC 2.7.1.2). Catalysed by glucokinase: E3U25_20780.
- CTP <=> CMP. CTP + H2O <=> CMP + Diphosphate (R00515, EC 3.6.1.9). Catalysed by nucleoside triphosphate diphosphatase: mazG.
- CMP <=> Cytidine. CMP + H2O <=> Cytidine + Orthophosphate (R00511, EC 3.1.3.5). Catalysed by 5'/3'-nucleotidase: surE; 5'-nucleotidase / UDP-sugar diphosphatase: E3U25_10170.
- Cytidine <=> Uridine. Cytidine + H2O <=> Uridine + Ammonia (R01878, EC 3.5.4.5). Catalysed by cytidine deaminase: E3U25_22925.
- CDP <=> CMP. ATP + CMP <=> ADP + CDP (R00512, EC 2.7.4.25). Catalysed by CMP/dCMP kinase: E3U25_08905.
- dCTP <=> dUTP. dCTP + H2O <=> dUTP + Ammonia (R02325, EC 3.5.4.13). Catalysed by dCTP deaminase: E3U25_04625.
- dUDP <=> dUMP. ATP + dUMP <=> ADP + dUDP (R02098, EC 2.7.4.9). Catalysed by dTMP kinase: tmk.
- dUTP <=> UTP. UTP + Formate <=> dUTP + CO2 + H2O (R11635, EC 1.1.98.6). Catalysed by ribonucleoside-triphosphate reductase (formate): E3U25_03335, E3U25_24335.
- CTP <=> dCTP. CTP + Formate <=> dCTP + CO2 + H2O (R11636, EC 1.1.98.6). Catalysed by ribonucleoside-triphosphate reductase (formate): E3U25_03335, E3U25_24335.
- L-Lysine <=> (3S)-3,6-Diaminohexanoate (R00461, EC 5.4.3.2). Catalysed by lysine 2,3-aminomutase: E3U25_04950.
- D-Lysine <=> 6-Amino-2-oxohexanoate. D-Lysine + 2-Oxo acid <=> 6-Amino-2-oxohexanoate + D-Amino acid (R02851, EC 2.6.1.21). Catalysed by D-alanine transaminase: E3U25_16385.
- L-Serine <=> Dehydroalanine. L-Serine <=> Dehydroalanine + H2O (R00590, EC 4.3.1.17). Catalysed by L-serine dehydratase: E3U25_07240.
- L-Serine <=> 5,10-Methylenetetrahydromethanopterin. L-Serine + 5,6,7,8-Tetrahydromethanopterin <=> 5,10-Methylenetetrahydromethanopterin + Glycine + H2O (R09099, EC 2.1.2.1). Catalysed by glycine hydroxymethyltransferase: E3U25_09470.
- N-Acetyl-D-glucosamine <=> N-Acetyl-alpha-D-glucosamine 1-phosphate. N-Acetyl-D-glucosamine + ATP <=> N-Acetyl-alpha-D-glucosamine 1-phosphate + ADP (R08968, EC 2.7.1.162, 2.7.1.-). Catalysed by N-acetylmuramate 1-kinase: tsaE.
- Chitobiose <=> N-Acetyl-D-glucosamine. Chitobiose + H2O <=> 2 N-Acetyl-D-glucosamine (R00022, EC 3.2.1.52). Catalysed by beta-N-acetylhexosaminidase: nagZ (E3U25_04605).
- Uroporphyrinogen I <=> Coproporphyrinogen I. Uroporphyrinogen I <=> Coproporphyrinogen I + 4 CO2 (R04972, EC 4.1.1.37). Catalysed by uroporphyrinogen decarboxylase: E3U25_15435.
- Heme <=> Heme O. Heme + H2O + trans,trans-Farnesyl diphosphate <=> Heme O + Diphosphate (R07411, EC 2.5.1.141). Catalysed by heme o synthase: E3U25_04070.
- Heme O <=> Heme A. Heme O + H2O + 2 Acceptor <=> Heme A + 2 Reduced acceptor (R07412, EC 1.17.99.9). Catalysed by heme a synthase: E3U25_09105.
- Hydroxyproline <=> L-1-Pyrroline-3-hydroxy-5-carboxylate. Hydroxyproline + NAD+ <=> L-1-Pyrroline-3-hydroxy-5-carboxylate + NADH + H+ (R03291, EC 1.5.1.2). Catalysed by pyrroline-5-carboxylate reductase: E3U25_13295, E3U25_23060.
- Hydroxyproline <=> L-1-Pyrroline-3-hydroxy-5-carboxylate. Hydroxyproline + NADP+ <=> L-1-Pyrroline-3-hydroxy-5-carboxylate + NADPH + H+ (R03293, EC 1.5.1.2). Catalysed by pyrroline-5-carboxylate reductase: E3U25_13295, E3U25_23060.
- L-Proline <=> D-Proline (R01255, EC 5.1.1.4). Catalysed by proline racemase: E3U25_02325, E3U25_13340.
- alpha-D-Ribose 1-phosphate <=> D-Ribose 5-phosphate (R01057, EC 5.4.2.2, 5.4.2.7). Catalysed by phosphoglucomutase: E3U25_08275; phosphopentomutase: E3U25_22935.
- UMP <=> UTP. UTP + H2O <=> UMP + Diphosphate (R00662, EC 3.6.1.9). Catalysed by nucleoside triphosphate diphosphatase: mazG.
- UMP <=> Uridine. UMP + H2O <=> Uridine + Orthophosphate (R00963, EC 3.1.3.5). Catalysed by 5'/3'-nucleotidase: surE; 5'-nucleotidase / UDP-sugar diphosphatase: E3U25_10170.
- UMP <=> Uracil. UMP + Diphosphate <=> Uracil + 5-Phospho-alpha-D-ribose 1-diphosphate (R00966, EC 2.4.2.9). Catalysed by uracil phosphoribosyltransferase: E3U25_22945.
- Thiamin diphosphate <=> Thiamin triphosphate. Thiamin diphosphate + ADP <=> Thiamin triphosphate + AMP (R11319, EC 2.7.4.3). Catalysed by adenylate kinase: E3U25_16470.
- Inositol 1-phosphate <=> myo-Inositol. Inositol 1-phosphate + H2O <=> myo-Inositol + Orthophosphate (R01185, EC 3.1.3.25). Catalysed by myo-inositol-1(or 4)-monophosphatase: E3U25_16840, E3U25_20815.
- myo-Inositol <=> 2,4,6/3,5-Pentahydroxycyclohexanone. myo-Inositol + NAD+ <=> 2,4,6/3,5-Pentahydroxycyclohexanone + NADH + H+ (R01183, EC 1.1.1.18). Catalysed by myo-inositol 2-dehydrogenase / D-chiro-inositol 1-dehydrogenase: iolG (E3U25_05600), E3U25_05655.
- 2,4,6/3,5-Pentahydroxycyclohexanone <=> 3D-3,5/4-Trihydroxycyclohexane-1,2-dione. 2,4,6/3,5-Pentahydroxycyclohexanone <=> 3D-3,5/4-Trihydroxycyclohexane-1,2-dione + H2O (R02782, EC 4.2.1.44). Catalysed by inosose dehydratase: iolE (E3U25_05590).
- 3D-3,5/4-Trihydroxycyclohexane-1,2-dione <=> 5-Deoxy-D-glucuronate. 3D-3,5/4-Trihydroxycyclohexane-1,2-dione + H2O <=> 5-Deoxy-D-glucuronate (R08603, EC 3.7.1.22). Catalysed by 3D-(3,5/4)-trihydroxycyclohexane-1,2-dione acylhydrolase (decyclizing): iolD (E3U25_05595).
- 5-Deoxy-D-glucuronate <=> 2-Deoxy-5-keto-D-gluconic acid (R08503, EC 5.3.1.30). Catalysed by 5-deoxy-glucuronate isomerase: iolB (E3U25_05560).
- 2-Polyprenyl-6-methoxy-1,4-benzoquinone <=> 2-Polyprenyl-3-methyl-6-methoxy-1,4-benzoquinone. 2-Polyprenyl-6-methoxy-1,4-benzoquinone + S-Adenosyl-L-methionine <=> 2-Polyprenyl-3-methyl-6-methoxy-1,4-benzoquinone + S-Adenosyl-L-homocysteine (R08774). Catalysed by demethylmenaquinone methyltransferase / 2-methoxy-6-polyprenyl-1,4-benzoquinol methylase: ubiE.
- Carboxynorspermidine <=> Norspermidine. Carboxynorspermidine <=> Norspermidine + CO2 (R09082, EC 4.1.1.96). Catalysed by carboxynorspermidine decarboxylase: E3U25_10745.
- meso-2,6-Diaminoheptanedioate <=> UDP-N-acetylmuramoyl-L-alanyl-gamma-D-glutamyl-meso-2,6-diaminopimelate. ATP + UDP-N-acetylmuramoyl-L-alanyl-D-glutamate + meso-2,6-Diaminoheptanedioate <=> ADP + Orthophosphate + UDP-N-acetylmuramoyl-L-alanyl-gamma-D-glutamyl-meso-2,6-diaminopimelate (R02788, EC 6.3.2.13). Catalysed by UDP-N-acetylmuramoyl-L-alanyl-D-glutamate--2,6-diaminopimelate ligase: E3U25_22430.
- UDP-N-acetylmuramoyl-L-alanyl-gamma-D-glutamyl-meso-2,6-diaminopimelate <=> UDP-N-acetylmuramoyl-L-alanyl-D-glutamyl-6-carboxy-L-lysyl-D-alanyl-D-alanine. ATP + UDP-N-acetylmuramoyl-L-alanyl-gamma-D-glutamyl-meso-2,6-diaminopimelate + D-Alanyl-D-alanine <=> ADP + Orthophosphate + UDP-N-acetylmuramoyl-L-alanyl-D-glutamyl-6-carboxy-L-lysyl-D-alanyl-D-alanine (R04617, EC 6.3.2.10). Catalysed by UDP-N-acetylmuramoyl-tripeptide--D-alanyl-D-alanine ligase: murF (E3U25_22435).
- UDP-N-acetylmuramoyl-L-alanyl-D-glutamyl-6-carboxy-L-lysyl-D-alanyl-D-alanine <=> Undecaprenyl-diphospho-N-acetylmuramoyl-L-alanyl-D-glutamyl-meso-2,6-diaminopimeloyl-D-alanyl-D-alanine. UDP-N-acetylmuramoyl-L-alanyl-D-glutamyl-6-carboxy-L-lysyl-D-alanyl-D-alanine + di-trans,poly-cis-Undecaprenyl phosphate <=> UMP + Undecaprenyl-diphospho-N-acetylmuramoyl-L-alanyl-D-glutamyl-meso-2,6-diaminopimeloyl-D-alanyl-D-alanine (R05630, EC 2.7.8.13). Catalysed by phospho-N-acetylmuramoyl-pentapeptide-transferase: E3U25_22440.
- Undecaprenyl-diphospho-N-acetylmuramoyl-L-alanyl-D-glutamyl-meso-2,6-diaminopimeloyl-D-alanyl-D-alanine <=> Undecaprenyl-diphospho-N-acetylmuramoyl-(N-acetylglucosamine)-L-alanyl-D-glutamyl-meso-2,6-diaminopimeloyl-D-alanyl-D-alanine. Undecaprenyl-diphospho-N-acetylmuramoyl-L-alanyl-D-glutamyl-meso-2,6-diaminopimeloyl-D-alanyl-D-alanine + UDP-N-acetyl-alpha-D-glucosamine <=> Undecaprenyl-diphospho-N-acetylmuramoyl-(N-acetylglucosamine)-L-alanyl-D-glutamyl-meso-2,6-diaminopimeloyl-D-alanyl-D-alanine + UDP (R05032, EC 2.4.1.227). Catalysed by UDP-N-acetylglucosamine--N-acetylmuramyl-(pentapeptide) pyrophosphoryl-undecaprenol N-acetylglucosamine transferase: E3U25_09320.
- UDP-glucose <=> D-Glucose 1-phosphate. UDP-glucose + H2O <=> UMP + D-Glucose 1-phosphate (R00287, EC 3.6.1.9). Catalysed by nucleoside triphosphate diphosphatase: mazG.
- D-Glucuronolactone <=> D-Glucarate. D-Glucuronolactone + NAD+ + 2 H2O <=> D-Glucarate + NADH + H+ (R02957, EC 1.2.1.3). Catalysed by aldehyde dehydrogenase (NAD+): E3U25_00605, E3U25_03370, E3U25_03875, E3U25_05970, E3U25_08725, E3U25_12470, E3U25_12670, E3U25_12680, E3U25_12710, E3U25_19460, E3U25_20410.
- L-Arabinonate <=> 2-Dehydro-3-deoxy-L-arabinonate. L-Arabinonate <=> 2-Dehydro-3-deoxy-L-arabinonate + H2O (R02522, EC 4.2.1.25). Catalysed by L-arabonate dehydrase: E3U25_07930.
- O-Succinyl-L-homoserine <=> L-Homocysteine. O-Succinyl-L-homoserine + Hydrogen sulfide <=> L-Homocysteine + Succinate (R01288, EC 2.5.1.-). Catalysed by O-succinylhomoserine sulfhydrylase: metZ (E3U25_04180).
- Indole-3-acetaldehyde <=> Indole-3-acetate. Indole-3-acetaldehyde + NAD+ + H2O <=> Indole-3-acetate + NADH + H+ (R02678, EC 1.2.1.3). Catalysed by aldehyde dehydrogenase (NAD+): E3U25_00605, E3U25_03370, E3U25_03875, E3U25_05970, E3U25_08725, E3U25_12470, E3U25_12670, E3U25_12680, E3U25_12710, E3U25_19460, E3U25_20410.
- (Indol-3-yl)acetamide <=> Indole-3-acetate. (Indol-3-yl)acetamide + H2O <=> Indole-3-acetate + Ammonia (R03096, EC 3.5.1.4). Catalysed by amidase: E3U25_13085.
- L-Formylkynurenine <=> Formylanthranilate. L-Formylkynurenine + H2O <=> Formylanthranilate + L-Alanine (R03936, EC 3.7.1.3). Catalysed by kynureninase: E3U25_02470, kynU.
- Anthranilate <=> L-Kynurenine. L-Kynurenine + H2O <=> Anthranilate + L-Alanine (R00987, EC 3.7.1.3). Catalysed by kynureninase: E3U25_02470, kynU.
- 3-Hydroxyanthranilate <=> Cinnavalininate. 2 3-Hydroxyanthranilate + 4 Oxygen <=> Cinnavalininate + 2 Superoxide + 2 Hydrogen peroxide + 2 H+ (R02670, EC 1.11.1.21, 1.11.1.6). Catalysed by catalase: E3U25_03120; catalase-peroxidase: katG.
- Nicotinate D-ribonucleotide <=> Nicotinate. Nicotinate D-ribonucleotide + Diphosphate + ADP + Orthophosphate <=> Nicotinate + 5-Phospho-alpha-D-ribose 1-diphosphate + ATP + H2O + H+ (R01724, EC 6.3.4.21). Catalysed by nicotinate phosphoribosyltransferase: pncB (E3U25_16155).
- Nicotinate <=> Nicotinamide. Nicotinamide + H2O <=> Nicotinate + Ammonia (R01268, EC 3.5.1.19). Catalysed by nicotinamidase/pyrazinamidase: pncA (E3U25_16160).
- Nicotinate D-ribonucleotide <=> Deamino-NAD+. Deamino-NAD+ + H2O <=> AMP + Nicotinate D-ribonucleotide (R03004, EC 3.6.1.9). Catalysed by nucleoside triphosphate diphosphatase: mazG.
- Nicotinate D-ribonucleotide <=> Nicotinate D-ribonucleoside. Nicotinate D-ribonucleotide + H2O <=> Nicotinate D-ribonucleoside + Orthophosphate (R03346, EC 3.1.3.5). Catalysed by 5'/3'-nucleotidase: surE; 5'-nucleotidase / UDP-sugar diphosphatase: E3U25_10170.
- Nicotinate D-ribonucleoside <=> Nicotinate. Nicotinate D-ribonucleoside + Orthophosphate <=> Nicotinate + alpha-D-Ribose 1-phosphate + H+ (R02295, EC 2.4.2.1). Catalysed by purine-nucleoside phosphorylase: E3U25_21975.
- NAD+ <=> NADP+. ATP + NAD+ <=> ADP + NADP+ (R00104, EC 2.7.1.23). Catalysed by NAD+ kinase: E3U25_09465.
- NAD+ <=> Nicotinamide. NAD+ + Histone N6-acetyl-L-lysine + H2O <=> Nicotinamide + Histone-L-lysine + O-Acetyl-ADP-ribose + H+ (R10633, EC 2.3.1.286). Catalysed by NAD-dependent protein deacetylase/lipoamidase: E3U25_08260.
- NAD+ <=> Nicotinamide. NAD+ + Protein N6-acetyl-L-lysine + H2O <=> Nicotinamide + Protein lysine + O-Acetyl-ADP-ribose + H+ (R10634, EC 2.3.1.286). Catalysed by NAD-dependent protein deacetylase/lipoamidase: E3U25_08260.
- NAD+ <=> NADP+. NADPH + NAD+ + H+ <=> NADP+ + NADH + H+ (R13176, EC 7.1.1.1). Catalysed by proton-translocating NAD(P)+ transhydrogenase subunit alpha: E3U25_06300, E3U25_15855; proton-translocating NAD(P)+ transhydrogenase subunit beta: E3U25_06295, E3U25_15860.
- dGDP <=> dGTP. dGTP + Pyruvate <=> dGDP + Phosphoenolpyruvate (R01858, EC 2.7.1.40). Catalysed by pyruvate kinase: pyk.
- dGDP <=> dGMP. ATP + dGMP <=> ADP + dGDP (R02090, EC 2.7.4.8). Catalysed by guanylate kinase: E3U25_05235.
- dCDP <=> dCMP. ATP + dCMP <=> ADP + dCDP (R01665, EC 2.7.4.25). Catalysed by CMP/dCMP kinase: E3U25_08905.
- L-Alanine <=> Pyruvate. L-Alanine + NAD+ + H2O <=> Pyruvate + Ammonia + NADH + H+ (R00396, EC 1.4.1.1). Catalysed by alanine dehydrogenase: ald (E3U25_13875).
- L-Alanine <=> D-Alanine (R00401, EC 5.1.1.1). Catalysed by alanine racemase: alr (E3U25_09155).
- 2,3-Dihydroxytoluene <=> 2-Hydroxy-6-keto-2,4-heptadienoate. 2,3-Dihydroxytoluene + Oxygen <=> 2-Hydroxy-6-keto-2,4-heptadienoate (R04089, EC 1.13.11.2). Catalysed by catechol 2,3-dioxygenase: E3U25_17980.
- Formate <=> CO2. Formate + NAD+ <=> H+ + CO2 + NADH (R00519, EC 1.17.1.9). Catalysed by formate dehydrogenase major subunit: E3U25_10300, E3U25_20020, fdnG (E3U25_20025); formate dehydrogenase iron-sulfur subunit: E3U25_10295, fdxH (E3U25_20030); formate dehydrogenase subunit delta: E3U25_10310; formate dehydrogenase subunit gamma: E3U25_10290, E3U25_20035.
- L-Citrulline <=> L-Arginine. L-Arginine + H2O <=> L-Citrulline + Ammonia (R00552, EC 3.5.3.6). Catalysed by arginine deiminase: arcA (E3U25_02745).
- 4-Guanidinobutanamide <=> 4-Guanidinobutanoate. 4-Guanidinobutanamide + H2O <=> 4-Guanidinobutanoate + Ammonia (R03180, EC 3.5.1.4). Catalysed by amidase: E3U25_13085.
- D-Arginine <=> 5-Guanidino-2-oxopentanoate. D-Arginine + 2-Oxo acid <=> 5-Guanidino-2-oxopentanoate + D-Amino acid (R02924, EC 2.6.1.21). Catalysed by D-alanine transaminase: E3U25_16385.
- Indole <=> L-Tryptophan. L-Serine + Indole <=> L-Tryptophan + H2O (R00674, EC 4.2.1.20). Catalysed by tryptophan synthase alpha chain: E3U25_18975; tryptophan synthase beta chain: trpB.
- Pyridoxal phosphate <=> Pyridoxamine phosphate. Pyridoxamine phosphate + H2O + Oxygen <=> Pyridoxal phosphate + Ammonia + Hydrogen peroxide (R00277, EC 1.4.3.5). Catalysed by pyridoxamine 5'-phosphate oxidase: pdxH.
- Pyridoxamine phosphate <=> Pyridoxamine. ATP + Pyridoxamine <=> ADP + Pyridoxamine phosphate (R02493, EC 2.7.1.35). Catalysed by pyridoxine kinase: E3U25_08445, E3U25_14250.
- D-Gluconic acid <=> D-Glucono-1,5-lactone. D-Glucono-1,5-lactone + H2O <=> D-Gluconic acid (R01519, EC 3.1.1.17). Catalysed by gluconolactonase: E3U25_00575.
- D-Gluconic acid <=> 6-Phospho-D-gluconate. ATP + D-Gluconic acid <=> ADP + 6-Phospho-D-gluconate (R01737, EC 2.7.1.12). Catalysed by gluconokinase: E3U25_09915.
- O-Phospho-L-serine <=> L-Cysteine. O-Phospho-L-serine + Hydrogen sulfide <=> L-Cysteine + Orthophosphate (R07274, EC 2.5.1.47). Catalysed by cysteine synthase: E3U25_03420, E3U25_19335.
- Thiamine <=> 5-(2-Hydroxyethyl)-4-methylthiazole + 4-Amino-5-hydroxymethyl-2-methylpyrimidine. Thiamine + H2O <=> 4-Amino-5-hydroxymethyl-2-methylpyrimidine + 5-(2-Hydroxyethyl)-4-methylthiazole + H+ (R02133, EC 3.5.99.2). Catalysed by thiaminase (transcriptional activator TenA): E3U25_13525, tenA (E3U25_19835).
- 4-Amino-5-aminomethyl-2-methylpyrimidine <=> 4-Amino-5-hydroxymethyl-2-methylpyrimidine. 4-Amino-5-aminomethyl-2-methylpyrimidine + H2O <=> 4-Amino-5-hydroxymethyl-2-methylpyrimidine + Ammonia (R09993, EC 3.5.99.2). Catalysed by thiaminase (transcriptional activator TenA): E3U25_13525, tenA.
- Thymine <=> Thymidine. Thymidine + Orthophosphate <=> Thymine + 2-Deoxy-D-ribose 1-phosphate (R01570, EC 2.4.2.4). Catalysed by thymidine phosphorylase: E3U25_22930.
- Thymidine <=> dTMP. ATP + Thymidine <=> ADP + dTMP (R01567, EC 2.7.1.21). Catalysed by thymidine kinase: E3U25_13615.
- dTTP <=> dTMP. dTTP + H2O <=> dTMP + Diphosphate (R11323, EC 3.6.1.9). Catalysed by nucleoside triphosphate diphosphatase: mazG.
- Thymidine <=> dTMP. dTMP + H2O <=> Thymidine + Orthophosphate (R01569, EC 3.1.3.5, 3.1.3.89). Catalysed by 5'/3'-nucleotidase: surE; 5'-nucleotidase: E3U25_20260; 5'-nucleotidase / UDP-sugar diphosphatase: E3U25_10170.
- 7,8-Diaminononanoate <=> 8-Amino-7-(carboxyamino)nonanoate. 7,8-Diaminononanoate + CO2 <=> 8-Amino-7-(carboxyamino)nonanoate (R12933, EC 6.3.3.3). Catalysed by dethiobiotin synthetase: bioD.
- 3-Hydroxypimeloyl-CoA <=> 3-Oxopimeloyl-CoA. 3-Hydroxypimeloyl-CoA + NAD+ <=> 3-Oxopimeloyl-CoA + NADH + H+ (R05305, EC 1.1.1.35). Catalysed by 3-hydroxyacyl-CoA dehydrogenase / enoyl-CoA hydratase / 3-hydroxybutyryl-CoA epimerase: E3U25_10225.
- Biotin <=> Biotinyl-5'-AMP. ATP + Biotin <=> Diphosphate + Biotinyl-5'-AMP (R01074, EC 6.3.4.15). Catalysed by BirA family transcriptional regulator, biotin operon repressor / biotin---[acetyl-CoA-carboxylase] ligase: E3U25_22890.
- Biotinyl-5'-AMP <=> Holo-[carboxylase]. Biotinyl-5'-AMP + Apo-[carboxylase] <=> AMP + Holo-[carboxylase] (R05145, EC 6.3.4.15). Catalysed by BirA family transcriptional regulator, biotin operon repressor / biotin---[acetyl-CoA-carboxylase] ligase: E3U25_22890.
- (S)-Allantoin <=> (R)(-)-Allantoin (R03925, EC 5.1.99.3). Catalysed by allantoin racemase: E3U25_12915.
- (S)-Ureidoglycine <=> (S)-Ureidoglycolate. (S)-Ureidoglycine + H2O <=> (S)-Ureidoglycolate + Ammonia (R05554, EC 3.5.3.26). Catalysed by (S)-ureidoglycine aminohydrolase: E3U25_08955.
- (S)-Ureidoglycolate <=> Urea. (S)-Ureidoglycolate <=> Glyoxylate + Urea (R00776, EC 4.3.2.3). Catalysed by ureidoglycolate lyase: E3U25_15990.
- Urea <=> HCO3-. Urea + 2 H2O <=> HCO3- + 2 Ammonia (R13420, EC 3.5.1.5). Catalysed by urease subunit alpha: ureC (E3U25_02575), ureC (E3U25_13015); urease subunit beta: E3U25_13010; urease subunit gamma: E3U25_13000; urease subunit gamma/beta: E3U25_02570.
- HCO3- <=> CO2. HCO3- + H+ <=> CO2 + H2O (R10092, EC 4.2.1.1). Catalysed by carbonic anhydrase: E3U25_20870; carbonic anhydrase: E3U25_05240.
- Maltose <=> D-Glucose. Amylose + n D-Glucose <=> n Maltose (R05196, EC 2.4.1.25). Catalysed by 4-alpha-glucanotransferase: E3U25_08280.
- 4a-Hydroxytetrahydrobiopterin <=> Dihydrobiopterin. 4a-Hydroxytetrahydrobiopterin <=> Dihydrobiopterin + H2O (R04734, EC 4.2.1.96). Catalysed by 4a-hydroxytetrahydrobiopterin dehydratase: E3U25_23815.
- Reduced FMN <=> Dimethylbenzimidazole. Reduced FMN + Oxygen <=> Dimethylbenzimidazole + D-Erythrose 4-phosphate + H2O (R09083, EC 1.13.11.79). Catalysed by 5,6-dimethylbenzimidazole synthase: bluB (E3U25_21470).
- Reduced FMN <=> Prenylated FMNH2. Dimethylallyl phosphate + Reduced FMN <=> Prenylated FMNH2 + Orthophosphate (R11225, EC 2.5.1.129). Catalysed by flavin prenyltransferase: E3U25_07660.
- Formaldehyde <=> Formate. Formaldehyde + NAD+ + H2O <=> Formate + NADH + H+ (R00604, EC 1.2.1.46). Catalysed by glutathione-independent formaldehyde dehydrogenase: fdhA (E3U25_02845).
- Formaldehyde <=> S-(Hydroxymethyl)glutathione. Glutathione + Formaldehyde <=> S-(Hydroxymethyl)glutathione (R06982, EC 4.4.1.22). Catalysed by S-(hydroxymethyl)glutathione synthase: gfa (E3U25_19935).
- S-(Hydroxymethyl)glutathione <=> S-Formylglutathione. S-(Hydroxymethyl)glutathione + NAD+ <=> S-Formylglutathione + NADH + H+ (R06983, EC 1.1.1.284). Catalysed by S-(hydroxymethyl)glutathione dehydrogenase / alcohol dehydrogenase: E3U25_19930.
- S-Formylglutathione <=> Formate. S-Formylglutathione + H2O <=> Formate + Glutathione (R00527, EC 3.1.2.12). Catalysed by S-formylglutathione hydrolase: fghA (E3U25_19915).
- Methylamine <=> N-Methyl-L-glutamate. Methylamine + L-Glutamate <=> Ammonia + N-Methyl-L-glutamate (R01586, EC 2.1.1.21). Catalysed by methylamine---glutamate N-methyltransferase subunit A: E3U25_19530; methylamine---glutamate N-methyltransferase subunit B: E3U25_19535; methylamine---glutamate N-methyltransferase subunit C: E3U25_19540.
- N-Methyl-L-glutamate <=> Formaldehyde. N-Methyl-L-glutamate + Acceptor + H2O <=> L-Glutamate + Formaldehyde + Reduced acceptor (R00609, EC 1.5.99.5). Catalysed by methylglutamate dehydrogenase subunit A: E3U25_10610; methylglutamate dehydrogenase subunit B: E3U25_10615; methylglutamate dehydrogenase subunit C: E3U25_10620; methylglutamate dehydrogenase subunit D: E3U25_10625.
- Molybdoenzyme molybdenum cofactor <=> Guanylyl molybdenum cofactor. Molybdoenzyme molybdenum cofactor + GTP <=> Guanylyl molybdenum cofactor + Diphosphate (R11581, EC 2.7.7.77). Catalysed by molybdenum cofactor guanylyltransferase: mobA (E3U25_19850).
- 5-Oxoproline <=> L-Glutamate. ATP + 5-Oxoproline + 2 H2O <=> ADP + Orthophosphate + L-Glutamate (R00251, EC 3.5.2.9). Catalysed by 5-oxoprolinase (ATP-hydrolysing) subunit A: pxpA (E3U25_02890), E3U25_19045; 5-oxoprolinase (ATP-hydrolysing) subunit C: E3U25_02900.
- Propanoate <=> Propanoyl-CoA. ATP + Propanoate + CoA <=> ADP + Orthophosphate + Propanoyl-CoA (R00920, EC 6.2.1.13). Catalysed by acetate---CoA ligase (ADP-forming): E3U25_00670.
- Propanoate <=> Propanoyl-CoA. ATP + Propanoate + CoA <=> AMP + Diphosphate + Propanoyl-CoA (R00925, EC 6.2.1.1, 6.2.1.17). Catalysed by acetyl-CoA synthetase: E3U25_00290, E3U25_00350, acs, E3U25_08665, E3U25_10030; propionyl-CoA synthetase: E3U25_22915.
- Propanoate <=> Propanoyl phosphate. ATP + Propanoate <=> ADP + Propanoyl phosphate (R01353, EC 2.7.2.1). Catalysed by acetate kinase: E3U25_07575.
- D-Tagatose 6-phosphate <=> D-Tagatose 1,6-bisphosphate. D-Tagatose 6-phosphate + ATP <=> D-Tagatose 1,6-bisphosphate + ADP (R03236, EC 2.7.1.11). Catalysed by 6-phosphofructokinase 2: E3U25_23525.
- D-Tagatose 6-phosphate <=> D-Tagatose 1,6-bisphosphate. CTP + D-Tagatose 6-phosphate <=> CDP + D-Tagatose 1,6-bisphosphate (R03237, EC 2.7.1.11). Catalysed by 6-phosphofructokinase 2: E3U25_23525.
- D-Tagatose 6-phosphate <=> D-Tagatose 1,6-bisphosphate. UTP + D-Tagatose 6-phosphate <=> UDP + D-Tagatose 1,6-bisphosphate (R03238, EC 2.7.1.11). Catalysed by 6-phosphofructokinase 2: E3U25_23525.
- D-Tagatose 6-phosphate <=> D-Tagatose 1,6-bisphosphate. ITP + D-Tagatose 6-phosphate <=> IDP + D-Tagatose 1,6-bisphosphate (R03239, EC 2.7.1.11). Catalysed by 6-phosphofructokinase 2: E3U25_23525.
- myo-Inositol 4-phosphate <=> myo-Inositol. myo-Inositol 4-phosphate + H2O <=> myo-Inositol + Orthophosphate (R01186, EC 3.1.3.25). Catalysed by myo-inositol-1(or 4)-monophosphatase: E3U25_16840, E3U25_20815.
- 4-Aminobutyraldehyde <=> 4-Aminobutanoate. 4-Aminobutyraldehyde + NADP+ + H2O <=> 4-Aminobutanoate + NADPH + H+ (R01986, EC 1.2.1.3). Catalysed by aldehyde dehydrogenase (NAD+): E3U25_00605, E3U25_03370, E3U25_03875, E3U25_05970, E3U25_08725, E3U25_12470, E3U25_12670, E3U25_12680, E3U25_12710, E3U25_19460, E3U25_20410.
- 4-Aminobutyraldehyde <=> 4-Aminobutanoate. 4-Aminobutyraldehyde + NAD+ + H2O <=> 4-Aminobutanoate + NADH + H+ (R02549, EC 1.2.1.3). Catalysed by aldehyde dehydrogenase (NAD+): E3U25_00605, E3U25_03370, E3U25_03875, E3U25_05970, E3U25_08725, E3U25_12470, E3U25_12670, E3U25_12680, E3U25_12710, E3U25_19460, E3U25_20410.
- Carboxyspermidine <=> Spermidine. Carboxyspermidine <=> Spermidine + CO2 (R09081, EC 4.1.1.96). Catalysed by carboxynorspermidine decarboxylase: E3U25_10745.
- 3,4-Dihydroxymandelaldehyde <=> 3,4-Dihydroxyphenylethyleneglycol. 3,4-Dihydroxyphenylethyleneglycol + NAD+ <=> 3,4-Dihydroxymandelaldehyde + NADH + H+ (R04880, EC 1.1.1.1). Catalysed by S-(hydroxymethyl)glutathione dehydrogenase / alcohol dehydrogenase: E3U25_19930; alcohol dehydrogenase, propanol-preferring: E3U25_07565, adhP.
- Creatine <=> Sarcosine. Creatine + H2O <=> Sarcosine + Urea (R01566, EC 3.5.3.3). Catalysed by creatinase: E3U25_02155, E3U25_12345.
- Creatinine <=> Creatine. Creatinine + H2O <=> Creatine (R01884, EC 3.5.2.10). Catalysed by creatinine amidohydrolase: E3U25_02160.
- N-Methylhydantoin <=> N-Carbamoylsarcosine. ATP + N-Methylhydantoin + 2 H2O <=> ADP + Orthophosphate + N-Carbamoylsarcosine (R03187, EC 3.5.2.14). Catalysed by N-methylhydantoinase A: E3U25_00145, E3U25_02425, E3U25_08185, E3U25_10655, E3U25_19625; N-methylhydantoinase B: E3U25_00140, E3U25_02420, E3U25_08190, E3U25_10660, E3U25_19630.
- L-Glutamate 5-semialdehyde <=> L-Glutamate. L-Glutamate 5-semialdehyde + NAD+ + H2O <=> L-Glutamate + NADH + H+ (R00245, EC 1.2.1.88). Catalysed by RHH-type transcriptional regulator, proline utilization regulon repressor / proline dehydrogenase / delta 1-pyrroline-5-carboxylate dehydrogenase: putA.
- 3'-Phosphoadenylyl sulfate <=> Adenylyl sulfate. 3'-Phosphoadenylyl sulfate + H2O <=> Adenylyl sulfate + Orthophosphate (R00508, EC 3.1.3.7). Catalysed by 3'(2'), 5'-bisphosphate nucleotidase: E3U25_17450.
- Parapyruvate <=> Pyruvate. Parapyruvate <=> 2 Pyruvate (R00008, EC 4.1.3.17). Catalysed by 4-hydroxy-4-methyl-2-oxoglutarate aldolase: E3U25_02920.
- Galactitol <=> Galactitol 1-phosphate. Galactitol + Protein N(pi)-phospho-L-histidine <=> Galactitol 1-phosphate + Protein histidine (R05570, EC 2.7.1.200). Catalysed by galactitol PTS system EIIA component: E3U25_02075; galactitol PTS system EIIB component: E3U25_02070.
- D-Galactose <=> D-Galactono-1,4-lactone. D-Galactose + NAD+ <=> D-Galactono-1,4-lactone + NADH + H+ (R01094, EC 1.1.1.48). Catalysed by D-galactose 1-dehydrogenase: E3U25_07925.
- D-Galactose <=> D-Galactono-1,4-lactone. D-Galactose + NADP+ <=> D-Galactono-1,4-lactone + NADPH + H+ (R01097, EC 1.1.1.48). Catalysed by D-galactose 1-dehydrogenase: E3U25_07925.
